Vitamin B6 metabolism in Bifidobacterium longum subsp. infantis
Subsystem of Bifidobacterium longum infantis ATCC 15697 (SysBioengLab/iLR578), a genome-scale metabolic model of Bifidobacterium longum subsp. infantis. It holds 5 reactions and 5 genes.

1. 4-hydroxythreonine-4-phosphate dehydrogenase (AMOPBHL), EC 1.1.1.262
   2-Amino-3-oxo-4-phosphonooxybutyrate + H+ -> 3-Amino-2-oxopropyl phosphate + CO2  (cytosol)

2. Erythrose 4-phosphate dehydrogenase (E4PD), EC 1.2.1.72
   D-Erythrose 4-phosphate + H2O + NAD+ <-> 4-Phospho-D-erythronate + 2 H+ + NADH  (cytosol)
   Genes: Blon_0900
   KEGG R01825

3. Pyridoxine biosynthesis glutamine amidotransferase (PLPS), EC 2.4.2.-
   Glyceraldehyde 3-phosphate + L-glutamine + D-ribulose 5-phosphate(2-) -> L-glutamate(1-) + 3 H2O + H+ + phosphate + Pyridoxal 5-phosphate  (cytosol)
   Genes: Blon_1993 and Blon_1994

4. O-Phospho-4-hydroxy-L-threonine:2-oxoglutarate aminotransferase (OHPBAT), EC 2.6.1.52
   L-glutamate(1-) + 2-Oxo-3-hydroxy-4-phosphobutanoate <-> 2-Oxoglutarate + O-Phospho-4-hydroxy-L-threonine  (cytosol)
   Genes: Blon_2148
   KEGG R05085

5. 4-Hydroxy-L-threonine synthase (4HTHRS), EC 4.2.3.1
   H2O + O-Phospho-4-hydroxy-L-threonine -> 4-Hydroxy-L-threonine + phosphate  (cytosol)
   Genes: Blon_1848
   KEGG R05086

Genes: Blon_1848, Blon_0900, Blon_2148, Blon_1993, Blon_1994